One subsystem of 2702.94 (emmamglass/bacterialvaginosis_interactions), a genome-scale metabolic model of Gardnerella vaginalis: 13 reactions and 11 genes.
The model file names no subsystems; reactions are grouped by the subsystem or pathway that their identifiers have in BiGG, VMH, KEGG or MetaCyc, so a group may be only a fragment of its pathway.
Identifiers like rup:DTQ70_21015 are KEGG genes, often of other species, which seem to stand in for this genome's matching genes.

1. Glycerophosphodiester phosphodiesterase (Glycerophosphoethanolamine), EC 3.1.4.2, 3.1.4.46
   Glycerophosphoethanolamine + H2O => Aminoethanol + H+ + Glycerol-3-phosphate  (cytosol)
   Genes: rup:DTQ70_21015

2. 1.1.1.8-RXN, EC 1.1.1.94
   NAD + Glycerol-3-phosphate <=> Glycerone-phosphate + NADH + H+  (cytosol)
   Genes: bang:BBAG_0165

3. Glycerol-3-Phosphate Dehydrogenase (Nad(P)+)-(Nadp), EC 1.1.1.94
   NADP + Glycerol-3-phosphate <=> NADPH + H+ + Glycerone-phosphate  (cytosol)
   Genes: bang:BBAG_0165

4. CDPdiacylglycerol:sn-glycerol-3-phosphate 3-phosphatidyltransferase, EC 2.7.8.5
   Glycerol-3-phosphate + CDP-diacylglycerol <=> CMP + H+ + Phosphatidylglycerophosphate  (cytosol)
   Genes: sij:SCIP_0777 or sij:SCIP_0670

5. Phosphatidylglycerophosphate phosphohydrolase, EC 3.1.3.27
   Phosphatidylglycerophosphate + H2O <=> Phosphate + Phosphatidylglycerol  (cytosol)
   Genes: pit:PIN17_A0288

6. cardiolipin synthase, EC 2.7.8.-
   2 Phosphatidylglycerol <=> Cardiolipin + Glycerol  (cytosol)
   Genes: caba:SBC2_45820 or rix:RO1_27020

7. Cdp-Diacylglycerol:Phosphatidylglycerol 3-Phosphatidyltransferase, EC 2.7.8.-
   CDP-diacylglycerol + Phosphatidylglycerol <=> Cardiolipin + CMP + H+  (cytosol)
   Genes: sij:SCIP_0709 or frp:AX769_01730

8. CTP:sn-glycerol-3-phosphate cytidylyltransferase, EC 2.7.7.39
   CTP + Glycerol-3-phosphate <=> PPi + CDPglycerol  (cytosol)

9. Sn-Glycero-3-Phosphocholine Glycerophosphohydrolase, EC 3.1.4.2, 3.1.4.46
   Glycerophosphocholine + H2O => Choline + H+ + Glycerol-3-phosphate  (cytosol)
   Genes: rup:DTQ70_21015

10. Phsophatidyl-L-serine carboxy-lyase, EC 4.1.1.65
   ps_BS + H+ <=> Phosphatidylethanolamine + CO2  (cytosol)
   Genes: tth:TT_C0815

11. Phosphatidylethanolamine Ethanolaminephosphohydrolase, EC 3.1.4.3
   H2O + Phosphatidylethanolamine <=> H+ + Phosphoethanolamine + 1,2-Diacyl-sn-glycerol  (cytosol)

12. Ethanolamine-Phosphate Phosphate-Lyase (Deaminating; Acetaldehyde-Forming), EC 4.2.3.2
   Phosphoethanolamine + H2O => Phosphate + NH3 + Acetaldehyde  (cytosol)

13. CTP:phosphatidate cytidyltransferase, EC 2.7.7.41
   1,2-diacyl-sn-glycerol 3-phosphate + CTP <=> PPi + CDP-diacylglycerol  (cytosol)
   Genes: pdo:PSDT_0781

Subsystem: Glycerophospholipid metabolism